SRR9206077.asm1 (Gibbons-Lab/2021_microbiome_course_data): Xylan Metabolism
Organism: an organism or community that the file does not name
4 reactions and 2 genes.
The model file names no subsystems; reactions are grouped by the subsystem or pathway that their identifiers have in BiGG, VMH, KEGG or MetaCyc, so a group may be only a fragment of its pathway.

- H2O + Xylan (4 backbone units, 1 glcur side chain) <=> D-Glucuronate + Xylotetraose in the cytosol. Alpha-glucuronidase, de-branching xylan, no gene assigned.
- 3 H2O + Xylotetraose <=> 4 D-Xylose in the cytosol. Exo-xylosidase, encoded by k141_101_1 or k141_108_72.
- 2 H2O + Xylotriose <=> 3 D-Xylose in the cytosol. Exo-xylosidase, encoded by k141_101_1 or k141_108_72.
- H2O + Xylobiose <=> 2 D-Xylose in the cytosol. Exo-xylosidase, encoded by k141_101_1 or k141_108_72.

Genes: k141_101_1, k141_108_72